Cardiolipin Biosynthesis CL(a-15:0/17:0/i-21:0/i-21:0) (SMP0302624)

Organism: Mus musculus
Category: Metabolite Pathway / Metabolic

Description:
Cardiolipin (CL) is an important component of the inner mitochondrial membrane where it constitutes about 20% of the total lipid composition. It is essential for the optimal function of numerous enzymes that are involved in mitochondrial energy metabolism (Wikipedia). Cardiolipin biosynthesis occurs mainly in the mitochondria, but there also exists an alternative synthesis route for CDP-diacylglycerol that takes place in the endoplasmic reticulum. This second route may supplement this pathway. All membrane-localized enzymes are coloured dark green in the image. First, dihydroxyacetone phosphate (or glycerone phosphate) from glycolysis is used by the cytosolic enzyme glycerol-3-phosphate dehydrogenase [NAD(+)] to synthesize sn-glycerol 3-phosphate. Second, the mitochondrial outer membrane enzyme glycerol-3-phosphate acyltransferase esterifies an acyl-group to the sn-1 position of sn-glycerol 3-phosphate to form 1-acyl-sn-glycerol 3-phosphate (lysophosphatidic acid or LPA). Third, the enzyme 1-acyl-sn-glycerol-3-phosphate acyltransferase converts LPA into phosphatidic acid (PA or 1,2-diacyl-sn-glycerol 3-phosphate) by esterifying an acyl-group to the sn-2 position of the glycerol backbone. PA is then transferred to the inner mitochondrial membrane to continue cardiolipin synthesis. Fourth, magnesium-dependent phosphatidate cytidylyltransferase catalyzes the conversion of PA into CDP-diacylglycerol. Fifth, CDP-diacylglycerol--glycerol-3-phosphate 3-phosphatidyltransferase synthesizes phosphatidylglycerophosphate (PGP). Sixth, phosphatidylglycerophosphatase and protein-tyrosine phosphatase dephosphorylates PGP to form phosphatidylglycerol (PG). Last, cardiolipin synthase catalyzes the synthesis of cardiolipin by transferring a phosphatidyl group from a second CDP-diacylglycerol to PG. It requires a divalent metal cation cofactor.

References:
PMID 3027100, PMID 3755721, PMID 3015943, PMID 1721057, PMID 16682971, PMID 16141072